One subsystem of ecModel_batch (SysBioChalmers/EnzymeConstrained_humanModels), a genome-scale metabolic model of Homo sapiens: 1094 reactions and 11 genes (part 3 of 7).

322. (reversible) (No5)
   0.00023148 prot_O14975 [extracellular] + pmet_HMR_2962_REV [endoplasmic reticulum] → (13Z)-octadecenoic acid [endoplasmic reticulum] + ATP [endoplasmic reticulum] + CoA [endoplasmic reticulum]
   Genes: SLC27A2

323. (reversible) (No6)
   0.00023148 prot_P33121 [extracellular] + pmet_HMR_2962_REV [endoplasmic reticulum] → (13Z)-octadecenoic acid [endoplasmic reticulum] + ATP [endoplasmic reticulum] + CoA [endoplasmic reticulum]
   Genes: ACSL1

324. (reversible) (No7)
   0.00023148 prot_Q9UKU0 [extracellular] + pmet_HMR_2962_REV [endoplasmic reticulum] → (13Z)-octadecenoic acid [endoplasmic reticulum] + ATP [endoplasmic reticulum] + CoA [endoplasmic reticulum]
   Genes: ACSL6

325. (reversible) (No8)
   0.00023148 prot_Q9ULC5 [extracellular] + pmet_HMR_2962_REV [endoplasmic reticulum] → (13Z)-octadecenoic acid [endoplasmic reticulum] + ATP [endoplasmic reticulum] + CoA [endoplasmic reticulum]
   Genes: ACSL5

326. (reversible) (No9)
   0.00023148 prot_A0A087WXM9 [extracellular] + pmet_HMR_2962_REV [endoplasmic reticulum] → (13Z)-octadecenoic acid [endoplasmic reticulum] + ATP [endoplasmic reticulum] + CoA [endoplasmic reticulum]
   Genes: MEIKIN

327. (No2)
   0.0095785 prot_Q96GR2 [extracellular] + pmet_HMR_2962 [endoplasmic reticulum] → (13Z)-octadecenoyl-CoA [endoplasmic reticulum] + AMP [endoplasmic reticulum] + PPi [endoplasmic reticulum]
   Genes: ACSBG1

328. (No3)
   0.0095785 prot_O95573 [extracellular] + pmet_HMR_2962 [endoplasmic reticulum] → (13Z)-octadecenoyl-CoA [endoplasmic reticulum] + AMP [endoplasmic reticulum] + PPi [endoplasmic reticulum]
   Genes: ACSL3

329. (No4)
   0.0095785 prot_Q5FVE4 [extracellular] + pmet_HMR_2962 [endoplasmic reticulum] → (13Z)-octadecenoyl-CoA [endoplasmic reticulum] + AMP [endoplasmic reticulum] + PPi [endoplasmic reticulum]
   Genes: ACSBG2

330. (No5)
   0.0095785 prot_O14975 [extracellular] + pmet_HMR_2962 [endoplasmic reticulum] → (13Z)-octadecenoyl-CoA [endoplasmic reticulum] + AMP [endoplasmic reticulum] + PPi [endoplasmic reticulum]
   Genes: SLC27A2

331. (No6)
   0.0095785 prot_P33121 [extracellular] + pmet_HMR_2962 [endoplasmic reticulum] → (13Z)-octadecenoyl-CoA [endoplasmic reticulum] + AMP [endoplasmic reticulum] + PPi [endoplasmic reticulum]
   Genes: ACSL1

332. (No7)
   0.0095785 prot_Q9UKU0 [extracellular] + pmet_HMR_2962 [endoplasmic reticulum] → (13Z)-octadecenoyl-CoA [endoplasmic reticulum] + AMP [endoplasmic reticulum] + PPi [endoplasmic reticulum]
   Genes: ACSL6

333. (No8)
   0.0095785 prot_Q9ULC5 [extracellular] + pmet_HMR_2962 [endoplasmic reticulum] → (13Z)-octadecenoyl-CoA [endoplasmic reticulum] + AMP [endoplasmic reticulum] + PPi [endoplasmic reticulum]
   Genes: ACSL5

334. (No9)
   0.0095785 prot_A0A087WXM9 [extracellular] + pmet_HMR_2962 [endoplasmic reticulum] → (13Z)-octadecenoyl-CoA [endoplasmic reticulum] + AMP [endoplasmic reticulum] + PPi [endoplasmic reticulum]
   Genes: MEIKIN

335. (arm)
   AMP + cis-vaccenoyl-CoA + PPi → pmet_HMR_2963  (endoplasmic reticulum)
   Genes: ACSL4 or ACSBG1 or ACSL3 or ACSBG2 or SLC27A2 or ACSL1 or ACSL6 or ACSL5 or MEIKIN

336. (No1)
   0.00023148 prot_O60488 [extracellular] + pmet_HMR_2963 [endoplasmic reticulum] → ATP [endoplasmic reticulum] + cis-vaccenic acid [endoplasmic reticulum] + CoA [endoplasmic reticulum]
   Genes: ACSL4

337. (reversible) (arm)
   ATP + cis-vaccenic acid + CoA → pmet_HMR_2963_REV  (endoplasmic reticulum)
   Genes: ACSL4 or ACSBG1 or ACSL3 or ACSBG2 or SLC27A2 or ACSL1 or ACSL6 or ACSL5 or MEIKIN

338. (reversible) (No1)
   0.0095785 prot_O60488 [extracellular] + pmet_HMR_2963_REV [endoplasmic reticulum] → AMP [endoplasmic reticulum] + cis-vaccenoyl-CoA [endoplasmic reticulum] + PPi [endoplasmic reticulum]
   Genes: ACSL4

339. (reversible) (No2)
   0.0095785 prot_Q96GR2 [extracellular] + pmet_HMR_2963_REV [endoplasmic reticulum] → AMP [endoplasmic reticulum] + cis-vaccenoyl-CoA [endoplasmic reticulum] + PPi [endoplasmic reticulum]
   Genes: ACSBG1

340. (reversible) (No3)
   0.0095785 prot_O95573 [extracellular] + pmet_HMR_2963_REV [endoplasmic reticulum] → AMP [endoplasmic reticulum] + cis-vaccenoyl-CoA [endoplasmic reticulum] + PPi [endoplasmic reticulum]
   Genes: ACSL3

341. (reversible) (No4)
   0.0095785 prot_Q5FVE4 [extracellular] + pmet_HMR_2963_REV [endoplasmic reticulum] → AMP [endoplasmic reticulum] + cis-vaccenoyl-CoA [endoplasmic reticulum] + PPi [endoplasmic reticulum]
   Genes: ACSBG2

342. (reversible) (No5)
   0.0095785 prot_O14975 [extracellular] + pmet_HMR_2963_REV [endoplasmic reticulum] → AMP [endoplasmic reticulum] + cis-vaccenoyl-CoA [endoplasmic reticulum] + PPi [endoplasmic reticulum]
   Genes: SLC27A2

343. (reversible) (No6)
   0.0095785 prot_P33121 [extracellular] + pmet_HMR_2963_REV [endoplasmic reticulum] → AMP [endoplasmic reticulum] + cis-vaccenoyl-CoA [endoplasmic reticulum] + PPi [endoplasmic reticulum]
   Genes: ACSL1

344. (reversible) (No7)
   0.0095785 prot_Q9UKU0 [extracellular] + pmet_HMR_2963_REV [endoplasmic reticulum] → AMP [endoplasmic reticulum] + cis-vaccenoyl-CoA [endoplasmic reticulum] + PPi [endoplasmic reticulum]
   Genes: ACSL6

345. (reversible) (No8)
   0.0095785 prot_Q9ULC5 [extracellular] + pmet_HMR_2963_REV [endoplasmic reticulum] → AMP [endoplasmic reticulum] + cis-vaccenoyl-CoA [endoplasmic reticulum] + PPi [endoplasmic reticulum]
   Genes: ACSL5

346. (reversible) (No9)
   0.0095785 prot_A0A087WXM9 [extracellular] + pmet_HMR_2963_REV [endoplasmic reticulum] → AMP [endoplasmic reticulum] + cis-vaccenoyl-CoA [endoplasmic reticulum] + PPi [endoplasmic reticulum]
   Genes: MEIKIN

347. (No2)
   0.00023148 prot_Q96GR2 [extracellular] + pmet_HMR_2963 [endoplasmic reticulum] → ATP [endoplasmic reticulum] + cis-vaccenic acid [endoplasmic reticulum] + CoA [endoplasmic reticulum]
   Genes: ACSBG1

348. (No3)
   0.00023148 prot_O95573 [extracellular] + pmet_HMR_2963 [endoplasmic reticulum] → ATP [endoplasmic reticulum] + cis-vaccenic acid [endoplasmic reticulum] + CoA [endoplasmic reticulum]
   Genes: ACSL3

349. (No4)
   0.00023148 prot_Q5FVE4 [extracellular] + pmet_HMR_2963 [endoplasmic reticulum] → ATP [endoplasmic reticulum] + cis-vaccenic acid [endoplasmic reticulum] + CoA [endoplasmic reticulum]
   Genes: ACSBG2

350. (No5)
   0.00023148 prot_O14975 [extracellular] + pmet_HMR_2963 [endoplasmic reticulum] → ATP [endoplasmic reticulum] + cis-vaccenic acid [endoplasmic reticulum] + CoA [endoplasmic reticulum]
   Genes: SLC27A2

351. (No6)
   0.00023148 prot_P33121 [extracellular] + pmet_HMR_2963 [endoplasmic reticulum] → ATP [endoplasmic reticulum] + cis-vaccenic acid [endoplasmic reticulum] + CoA [endoplasmic reticulum]
   Genes: ACSL1

352. (No7)
   0.00023148 prot_Q9UKU0 [extracellular] + pmet_HMR_2963 [endoplasmic reticulum] → ATP [endoplasmic reticulum] + cis-vaccenic acid [endoplasmic reticulum] + CoA [endoplasmic reticulum]
   Genes: ACSL6

353. (No8)
   0.00023148 prot_Q9ULC5 [extracellular] + pmet_HMR_2963 [endoplasmic reticulum] → ATP [endoplasmic reticulum] + cis-vaccenic acid [endoplasmic reticulum] + CoA [endoplasmic reticulum]
   Genes: ACSL5

354. (No9)
   0.00023148 prot_A0A087WXM9 [extracellular] + pmet_HMR_2963 [endoplasmic reticulum] → ATP [endoplasmic reticulum] + cis-vaccenic acid [endoplasmic reticulum] + CoA [endoplasmic reticulum]
   Genes: MEIKIN

355. (arm)
   (6Z,9Z)-octadecadienoic acid + ATP + CoA → pmet_HMR_2964  (endoplasmic reticulum)
   Genes: ACSL4 or ACSBG1 or ACSL3 or ACSBG2 or SLC27A2 or ACSL1 or ACSL6 or ACSL5 or MEIKIN

356. (No1)
   0.0095785 prot_O60488 [extracellular] + pmet_HMR_2964 [endoplasmic reticulum] → (6Z,9Z)-octadecadienoyl-CoA [endoplasmic reticulum] + AMP [endoplasmic reticulum] + PPi [endoplasmic reticulum]
   Genes: ACSL4

357. (reversible) (arm)
   (6Z,9Z)-octadecadienoyl-CoA + AMP + PPi → pmet_HMR_2964_REV  (endoplasmic reticulum)
   Genes: ACSL4 or ACSBG1 or ACSL3 or ACSBG2 or SLC27A2 or ACSL1 or ACSL6 or ACSL5 or MEIKIN

358. (reversible) (No1)
   0.00023148 prot_O60488 [extracellular] + pmet_HMR_2964_REV [endoplasmic reticulum] → (6Z,9Z)-octadecadienoic acid [endoplasmic reticulum] + ATP [endoplasmic reticulum] + CoA [endoplasmic reticulum]
   Genes: ACSL4

359. (reversible) (No2)
   0.00023148 prot_Q96GR2 [extracellular] + pmet_HMR_2964_REV [endoplasmic reticulum] → (6Z,9Z)-octadecadienoic acid [endoplasmic reticulum] + ATP [endoplasmic reticulum] + CoA [endoplasmic reticulum]
   Genes: ACSBG1

360. (reversible) (No3)
   0.00023148 prot_O95573 [extracellular] + pmet_HMR_2964_REV [endoplasmic reticulum] → (6Z,9Z)-octadecadienoic acid [endoplasmic reticulum] + ATP [endoplasmic reticulum] + CoA [endoplasmic reticulum]
   Genes: ACSL3

361. (reversible) (No4)
   0.00023148 prot_Q5FVE4 [extracellular] + pmet_HMR_2964_REV [endoplasmic reticulum] → (6Z,9Z)-octadecadienoic acid [endoplasmic reticulum] + ATP [endoplasmic reticulum] + CoA [endoplasmic reticulum]
   Genes: ACSBG2

362. (reversible) (No5)
   0.00023148 prot_O14975 [extracellular] + pmet_HMR_2964_REV [endoplasmic reticulum] → (6Z,9Z)-octadecadienoic acid [endoplasmic reticulum] + ATP [endoplasmic reticulum] + CoA [endoplasmic reticulum]
   Genes: SLC27A2

363. (reversible) (No6)
   0.00023148 prot_P33121 [extracellular] + pmet_HMR_2964_REV [endoplasmic reticulum] → (6Z,9Z)-octadecadienoic acid [endoplasmic reticulum] + ATP [endoplasmic reticulum] + CoA [endoplasmic reticulum]
   Genes: ACSL1

364. (reversible) (No7)
   0.00023148 prot_Q9UKU0 [extracellular] + pmet_HMR_2964_REV [endoplasmic reticulum] → (6Z,9Z)-octadecadienoic acid [endoplasmic reticulum] + ATP [endoplasmic reticulum] + CoA [endoplasmic reticulum]
   Genes: ACSL6

365. (reversible) (No8)
   0.00023148 prot_Q9ULC5 [extracellular] + pmet_HMR_2964_REV [endoplasmic reticulum] → (6Z,9Z)-octadecadienoic acid [endoplasmic reticulum] + ATP [endoplasmic reticulum] + CoA [endoplasmic reticulum]
   Genes: ACSL5

366. (reversible) (No9)
   0.00023148 prot_A0A087WXM9 [extracellular] + pmet_HMR_2964_REV [endoplasmic reticulum] → (6Z,9Z)-octadecadienoic acid [endoplasmic reticulum] + ATP [endoplasmic reticulum] + CoA [endoplasmic reticulum]
   Genes: MEIKIN

367. (No2)
   0.0095785 prot_Q96GR2 [extracellular] + pmet_HMR_2964 [endoplasmic reticulum] → (6Z,9Z)-octadecadienoyl-CoA [endoplasmic reticulum] + AMP [endoplasmic reticulum] + PPi [endoplasmic reticulum]
   Genes: ACSBG1

368. (No3)
   0.0095785 prot_O95573 [extracellular] + pmet_HMR_2964 [endoplasmic reticulum] → (6Z,9Z)-octadecadienoyl-CoA [endoplasmic reticulum] + AMP [endoplasmic reticulum] + PPi [endoplasmic reticulum]
   Genes: ACSL3

369. (No4)
   0.0095785 prot_Q5FVE4 [extracellular] + pmet_HMR_2964 [endoplasmic reticulum] → (6Z,9Z)-octadecadienoyl-CoA [endoplasmic reticulum] + AMP [endoplasmic reticulum] + PPi [endoplasmic reticulum]
   Genes: ACSBG2

370. (No5)
   0.0095785 prot_O14975 [extracellular] + pmet_HMR_2964 [endoplasmic reticulum] → (6Z,9Z)-octadecadienoyl-CoA [endoplasmic reticulum] + AMP [endoplasmic reticulum] + PPi [endoplasmic reticulum]
   Genes: SLC27A2

371. (No6)
   0.0095785 prot_P33121 [extracellular] + pmet_HMR_2964 [endoplasmic reticulum] → (6Z,9Z)-octadecadienoyl-CoA [endoplasmic reticulum] + AMP [endoplasmic reticulum] + PPi [endoplasmic reticulum]
   Genes: ACSL1

372. (No7)
   0.0095785 prot_Q9UKU0 [extracellular] + pmet_HMR_2964 [endoplasmic reticulum] → (6Z,9Z)-octadecadienoyl-CoA [endoplasmic reticulum] + AMP [endoplasmic reticulum] + PPi [endoplasmic reticulum]
   Genes: ACSL6

373. (No8)
   0.0095785 prot_Q9ULC5 [extracellular] + pmet_HMR_2964 [endoplasmic reticulum] → (6Z,9Z)-octadecadienoyl-CoA [endoplasmic reticulum] + AMP [endoplasmic reticulum] + PPi [endoplasmic reticulum]
   Genes: ACSL5

374. (No9)
   0.0095785 prot_A0A087WXM9 [extracellular] + pmet_HMR_2964 [endoplasmic reticulum] → (6Z,9Z)-octadecadienoyl-CoA [endoplasmic reticulum] + AMP [endoplasmic reticulum] + PPi [endoplasmic reticulum]
   Genes: MEIKIN

375. (arm)
   AMP + nonadecanoyl-CoA + PPi → pmet_HMR_2965  (endoplasmic reticulum)
   Genes: ACSL4 or ACSBG1 or ACSL3 or ACSBG2 or SLC27A2 or ACSL1 or ACSL6 or ACSL5 or MEIKIN

376. (No1)
   0.00023148 prot_O60488 [extracellular] + pmet_HMR_2965 [endoplasmic reticulum] → ATP [endoplasmic reticulum] + CoA [endoplasmic reticulum] + nonadecylic acid [endoplasmic reticulum]
   Genes: ACSL4

377. (reversible) (arm)
   ATP + CoA + nonadecylic acid → pmet_HMR_2965_REV  (endoplasmic reticulum)
   Genes: ACSL4 or ACSBG1 or ACSL3 or ACSBG2 or SLC27A2 or ACSL1 or ACSL6 or ACSL5 or MEIKIN

378. (reversible) (No1)
   0.0095785 prot_O60488 [extracellular] + pmet_HMR_2965_REV [endoplasmic reticulum] → AMP [endoplasmic reticulum] + nonadecanoyl-CoA [endoplasmic reticulum] + PPi [endoplasmic reticulum]
   Genes: ACSL4

379. (reversible) (No2)
   0.0095785 prot_Q96GR2 [extracellular] + pmet_HMR_2965_REV [endoplasmic reticulum] → AMP [endoplasmic reticulum] + nonadecanoyl-CoA [endoplasmic reticulum] + PPi [endoplasmic reticulum]
   Genes: ACSBG1

380. (reversible) (No3)
   0.0095785 prot_O95573 [extracellular] + pmet_HMR_2965_REV [endoplasmic reticulum] → AMP [endoplasmic reticulum] + nonadecanoyl-CoA [endoplasmic reticulum] + PPi [endoplasmic reticulum]
   Genes: ACSL3

381. (reversible) (No4)
   0.0095785 prot_Q5FVE4 [extracellular] + pmet_HMR_2965_REV [endoplasmic reticulum] → AMP [endoplasmic reticulum] + nonadecanoyl-CoA [endoplasmic reticulum] + PPi [endoplasmic reticulum]
   Genes: ACSBG2

382. (reversible) (No5)
   0.0095785 prot_O14975 [extracellular] + pmet_HMR_2965_REV [endoplasmic reticulum] → AMP [endoplasmic reticulum] + nonadecanoyl-CoA [endoplasmic reticulum] + PPi [endoplasmic reticulum]
   Genes: SLC27A2

383. (reversible) (No6)
   0.0095785 prot_P33121 [extracellular] + pmet_HMR_2965_REV [endoplasmic reticulum] → AMP [endoplasmic reticulum] + nonadecanoyl-CoA [endoplasmic reticulum] + PPi [endoplasmic reticulum]
   Genes: ACSL1

384. (reversible) (No7)
   0.0095785 prot_Q9UKU0 [extracellular] + pmet_HMR_2965_REV [endoplasmic reticulum] → AMP [endoplasmic reticulum] + nonadecanoyl-CoA [endoplasmic reticulum] + PPi [endoplasmic reticulum]
   Genes: ACSL6

385. (reversible) (No8)
   0.0095785 prot_Q9ULC5 [extracellular] + pmet_HMR_2965_REV [endoplasmic reticulum] → AMP [endoplasmic reticulum] + nonadecanoyl-CoA [endoplasmic reticulum] + PPi [endoplasmic reticulum]
   Genes: ACSL5

386. (reversible) (No9)
   0.0095785 prot_A0A087WXM9 [extracellular] + pmet_HMR_2965_REV [endoplasmic reticulum] → AMP [endoplasmic reticulum] + nonadecanoyl-CoA [endoplasmic reticulum] + PPi [endoplasmic reticulum]
   Genes: MEIKIN

387. (No2)
   0.00023148 prot_Q96GR2 [extracellular] + pmet_HMR_2965 [endoplasmic reticulum] → ATP [endoplasmic reticulum] + CoA [endoplasmic reticulum] + nonadecylic acid [endoplasmic reticulum]
   Genes: ACSBG1

388. (No3)
   0.00023148 prot_O95573 [extracellular] + pmet_HMR_2965 [endoplasmic reticulum] → ATP [endoplasmic reticulum] + CoA [endoplasmic reticulum] + nonadecylic acid [endoplasmic reticulum]
   Genes: ACSL3

389. (No4)
   0.00023148 prot_Q5FVE4 [extracellular] + pmet_HMR_2965 [endoplasmic reticulum] → ATP [endoplasmic reticulum] + CoA [endoplasmic reticulum] + nonadecylic acid [endoplasmic reticulum]
   Genes: ACSBG2

390. (No5)
   0.00023148 prot_O14975 [extracellular] + pmet_HMR_2965 [endoplasmic reticulum] → ATP [endoplasmic reticulum] + CoA [endoplasmic reticulum] + nonadecylic acid [endoplasmic reticulum]
   Genes: SLC27A2

391. (No6)
   0.00023148 prot_P33121 [extracellular] + pmet_HMR_2965 [endoplasmic reticulum] → ATP [endoplasmic reticulum] + CoA [endoplasmic reticulum] + nonadecylic acid [endoplasmic reticulum]
   Genes: ACSL1

392. (No7)
   0.00023148 prot_Q9UKU0 [extracellular] + pmet_HMR_2965 [endoplasmic reticulum] → ATP [endoplasmic reticulum] + CoA [endoplasmic reticulum] + nonadecylic acid [endoplasmic reticulum]
   Genes: ACSL6

393. (No8)
   0.00023148 prot_Q9ULC5 [extracellular] + pmet_HMR_2965 [endoplasmic reticulum] → ATP [endoplasmic reticulum] + CoA [endoplasmic reticulum] + nonadecylic acid [endoplasmic reticulum]
   Genes: ACSL5

394. (No9)
   0.00023148 prot_A0A087WXM9 [extracellular] + pmet_HMR_2965 [endoplasmic reticulum] → ATP [endoplasmic reticulum] + CoA [endoplasmic reticulum] + nonadecylic acid [endoplasmic reticulum]
   Genes: MEIKIN

395. (arm)
   AMP + eicosanoyl-CoA + PPi → pmet_HMR_2966  (endoplasmic reticulum)
   Genes: ACSL4 or ACSBG1 or ACSL3 or ACSBG2 or SLC27A2 or ACSL1 or ACSL6 or ACSL5 or MEIKIN

396. (No1)
   0.00023148 prot_O60488 [extracellular] + pmet_HMR_2966 [endoplasmic reticulum] → ATP [endoplasmic reticulum] + CoA [endoplasmic reticulum] + eicosanoate [endoplasmic reticulum]
   Genes: ACSL4

397. (reversible) (arm)
   ATP + CoA + eicosanoate → pmet_HMR_2966_REV  (endoplasmic reticulum)
   Genes: ACSL4 or ACSBG1 or ACSL3 or ACSBG2 or SLC27A2 or ACSL1 or ACSL6 or ACSL5 or MEIKIN

398. (reversible) (No1)
   0.0095785 prot_O60488 [extracellular] + pmet_HMR_2966_REV [endoplasmic reticulum] → AMP [endoplasmic reticulum] + eicosanoyl-CoA [endoplasmic reticulum] + PPi [endoplasmic reticulum]
   Genes: ACSL4

399. (reversible) (No2)
   0.0095785 prot_Q96GR2 [extracellular] + pmet_HMR_2966_REV [endoplasmic reticulum] → AMP [endoplasmic reticulum] + eicosanoyl-CoA [endoplasmic reticulum] + PPi [endoplasmic reticulum]
   Genes: ACSBG1

400. (reversible) (No3)
   0.0095785 prot_O95573 [extracellular] + pmet_HMR_2966_REV [endoplasmic reticulum] → AMP [endoplasmic reticulum] + eicosanoyl-CoA [endoplasmic reticulum] + PPi [endoplasmic reticulum]
   Genes: ACSL3

401. (reversible) (No4)
   0.0095785 prot_Q5FVE4 [extracellular] + pmet_HMR_2966_REV [endoplasmic reticulum] → AMP [endoplasmic reticulum] + eicosanoyl-CoA [endoplasmic reticulum] + PPi [endoplasmic reticulum]
   Genes: ACSBG2

402. (reversible) (No5)
   0.0095785 prot_O14975 [extracellular] + pmet_HMR_2966_REV [endoplasmic reticulum] → AMP [endoplasmic reticulum] + eicosanoyl-CoA [endoplasmic reticulum] + PPi [endoplasmic reticulum]
   Genes: SLC27A2

403. (reversible) (No6)
   0.0095785 prot_P33121 [extracellular] + pmet_HMR_2966_REV [endoplasmic reticulum] → AMP [endoplasmic reticulum] + eicosanoyl-CoA [endoplasmic reticulum] + PPi [endoplasmic reticulum]
   Genes: ACSL1

404. (reversible) (No7)
   0.0095785 prot_Q9UKU0 [extracellular] + pmet_HMR_2966_REV [endoplasmic reticulum] → AMP [endoplasmic reticulum] + eicosanoyl-CoA [endoplasmic reticulum] + PPi [endoplasmic reticulum]
   Genes: ACSL6

405. (reversible) (No8)
   0.0095785 prot_Q9ULC5 [extracellular] + pmet_HMR_2966_REV [endoplasmic reticulum] → AMP [endoplasmic reticulum] + eicosanoyl-CoA [endoplasmic reticulum] + PPi [endoplasmic reticulum]
   Genes: ACSL5

406. (reversible) (No9)
   0.0095785 prot_A0A087WXM9 [extracellular] + pmet_HMR_2966_REV [endoplasmic reticulum] → AMP [endoplasmic reticulum] + eicosanoyl-CoA [endoplasmic reticulum] + PPi [endoplasmic reticulum]
   Genes: MEIKIN

407. (No2)
   0.00023148 prot_Q96GR2 [extracellular] + pmet_HMR_2966 [endoplasmic reticulum] → ATP [endoplasmic reticulum] + CoA [endoplasmic reticulum] + eicosanoate [endoplasmic reticulum]
   Genes: ACSBG1

408. (No3)
   0.00023148 prot_O95573 [extracellular] + pmet_HMR_2966 [endoplasmic reticulum] → ATP [endoplasmic reticulum] + CoA [endoplasmic reticulum] + eicosanoate [endoplasmic reticulum]
   Genes: ACSL3

409. (No4)
   0.00023148 prot_Q5FVE4 [extracellular] + pmet_HMR_2966 [endoplasmic reticulum] → ATP [endoplasmic reticulum] + CoA [endoplasmic reticulum] + eicosanoate [endoplasmic reticulum]
   Genes: ACSBG2

410. (No5)
   0.00023148 prot_O14975 [extracellular] + pmet_HMR_2966 [endoplasmic reticulum] → ATP [endoplasmic reticulum] + CoA [endoplasmic reticulum] + eicosanoate [endoplasmic reticulum]
   Genes: SLC27A2

411. (No6)
   0.00023148 prot_P33121 [extracellular] + pmet_HMR_2966 [endoplasmic reticulum] → ATP [endoplasmic reticulum] + CoA [endoplasmic reticulum] + eicosanoate [endoplasmic reticulum]
   Genes: ACSL1

412. (No7)
   0.00023148 prot_Q9UKU0 [extracellular] + pmet_HMR_2966 [endoplasmic reticulum] → ATP [endoplasmic reticulum] + CoA [endoplasmic reticulum] + eicosanoate [endoplasmic reticulum]
   Genes: ACSL6

413. (No8)
   0.00023148 prot_Q9ULC5 [extracellular] + pmet_HMR_2966 [endoplasmic reticulum] → ATP [endoplasmic reticulum] + CoA [endoplasmic reticulum] + eicosanoate [endoplasmic reticulum]
   Genes: ACSL5

414. (No9)
   0.00023148 prot_A0A087WXM9 [extracellular] + pmet_HMR_2966 [endoplasmic reticulum] → ATP [endoplasmic reticulum] + CoA [endoplasmic reticulum] + eicosanoate [endoplasmic reticulum]
   Genes: MEIKIN

415. (arm)
   (11Z)-eicosenoyl-CoA + AMP + PPi → pmet_HMR_2967  (endoplasmic reticulum)
   Genes: ACSL4 or ACSBG1 or ACSL3 or ACSBG2 or SLC27A2 or ACSL1 or ACSL6 or ACSL5 or MEIKIN

416. (No1)
   0.00023148 prot_O60488 [extracellular] + pmet_HMR_2967 [endoplasmic reticulum] → ATP [endoplasmic reticulum] + cis-gondoic acid [endoplasmic reticulum] + CoA [endoplasmic reticulum]
   Genes: ACSL4

417. (reversible) (arm)
   ATP + cis-gondoic acid + CoA → pmet_HMR_2967_REV  (endoplasmic reticulum)
   Genes: ACSL4 or ACSBG1 or ACSL3 or ACSBG2 or SLC27A2 or ACSL1 or ACSL6 or ACSL5 or MEIKIN

418. (reversible) (No1)
   0.0095785 prot_O60488 [extracellular] + pmet_HMR_2967_REV [endoplasmic reticulum] → (11Z)-eicosenoyl-CoA [endoplasmic reticulum] + AMP [endoplasmic reticulum] + PPi [endoplasmic reticulum]
   Genes: ACSL4

419. (reversible) (No2)
   0.0095785 prot_Q96GR2 [extracellular] + pmet_HMR_2967_REV [endoplasmic reticulum] → (11Z)-eicosenoyl-CoA [endoplasmic reticulum] + AMP [endoplasmic reticulum] + PPi [endoplasmic reticulum]
   Genes: ACSBG1

420. (reversible) (No3)
   0.0095785 prot_O95573 [extracellular] + pmet_HMR_2967_REV [endoplasmic reticulum] → (11Z)-eicosenoyl-CoA [endoplasmic reticulum] + AMP [endoplasmic reticulum] + PPi [endoplasmic reticulum]
   Genes: ACSL3

421. (reversible) (No4)
   0.0095785 prot_Q5FVE4 [extracellular] + pmet_HMR_2967_REV [endoplasmic reticulum] → (11Z)-eicosenoyl-CoA [endoplasmic reticulum] + AMP [endoplasmic reticulum] + PPi [endoplasmic reticulum]
   Genes: ACSBG2

422. (reversible) (No5)
   0.0095785 prot_O14975 [extracellular] + pmet_HMR_2967_REV [endoplasmic reticulum] → (11Z)-eicosenoyl-CoA [endoplasmic reticulum] + AMP [endoplasmic reticulum] + PPi [endoplasmic reticulum]
   Genes: SLC27A2

423. (reversible) (No6)
   0.0095785 prot_P33121 [extracellular] + pmet_HMR_2967_REV [endoplasmic reticulum] → (11Z)-eicosenoyl-CoA [endoplasmic reticulum] + AMP [endoplasmic reticulum] + PPi [endoplasmic reticulum]
   Genes: ACSL1

424. (reversible) (No7)
   0.0095785 prot_Q9UKU0 [extracellular] + pmet_HMR_2967_REV [endoplasmic reticulum] → (11Z)-eicosenoyl-CoA [endoplasmic reticulum] + AMP [endoplasmic reticulum] + PPi [endoplasmic reticulum]
   Genes: ACSL6

425. (reversible) (No8)
   0.0095785 prot_Q9ULC5 [extracellular] + pmet_HMR_2967_REV [endoplasmic reticulum] → (11Z)-eicosenoyl-CoA [endoplasmic reticulum] + AMP [endoplasmic reticulum] + PPi [endoplasmic reticulum]
   Genes: ACSL5

426. (reversible) (No9)
   0.0095785 prot_A0A087WXM9 [extracellular] + pmet_HMR_2967_REV [endoplasmic reticulum] → (11Z)-eicosenoyl-CoA [endoplasmic reticulum] + AMP [endoplasmic reticulum] + PPi [endoplasmic reticulum]
   Genes: MEIKIN

427. (No2)
   0.00023148 prot_Q96GR2 [extracellular] + pmet_HMR_2967 [endoplasmic reticulum] → ATP [endoplasmic reticulum] + cis-gondoic acid [endoplasmic reticulum] + CoA [endoplasmic reticulum]
   Genes: ACSBG1

428. (No3)
   0.00023148 prot_O95573 [extracellular] + pmet_HMR_2967 [endoplasmic reticulum] → ATP [endoplasmic reticulum] + cis-gondoic acid [endoplasmic reticulum] + CoA [endoplasmic reticulum]
   Genes: ACSL3

429. (No4)
   0.00023148 prot_Q5FVE4 [extracellular] + pmet_HMR_2967 [endoplasmic reticulum] → ATP [endoplasmic reticulum] + cis-gondoic acid [endoplasmic reticulum] + CoA [endoplasmic reticulum]
   Genes: ACSBG2

430. (No5)
   0.00023148 prot_O14975 [extracellular] + pmet_HMR_2967 [endoplasmic reticulum] → ATP [endoplasmic reticulum] + cis-gondoic acid [endoplasmic reticulum] + CoA [endoplasmic reticulum]
   Genes: SLC27A2

431. (No6)
   0.00023148 prot_P33121 [extracellular] + pmet_HMR_2967 [endoplasmic reticulum] → ATP [endoplasmic reticulum] + cis-gondoic acid [endoplasmic reticulum] + CoA [endoplasmic reticulum]
   Genes: ACSL1

432. (No7)
   0.00023148 prot_Q9UKU0 [extracellular] + pmet_HMR_2967 [endoplasmic reticulum] → ATP [endoplasmic reticulum] + cis-gondoic acid [endoplasmic reticulum] + CoA [endoplasmic reticulum]
   Genes: ACSL6

433. (No8)
   0.00023148 prot_Q9ULC5 [extracellular] + pmet_HMR_2967 [endoplasmic reticulum] → ATP [endoplasmic reticulum] + cis-gondoic acid [endoplasmic reticulum] + CoA [endoplasmic reticulum]
   Genes: ACSL5

434. (No9)
   0.00023148 prot_A0A087WXM9 [extracellular] + pmet_HMR_2967 [endoplasmic reticulum] → ATP [endoplasmic reticulum] + cis-gondoic acid [endoplasmic reticulum] + CoA [endoplasmic reticulum]
   Genes: MEIKIN

435. (arm)
   (13Z)-eicosenoic acid + ATP + CoA → pmet_HMR_2968  (endoplasmic reticulum)
   Genes: ACSL4 or ACSBG1 or ACSL3 or ACSBG2 or SLC27A2 or ACSL1 or ACSL6 or ACSL5 or MEIKIN

436. (No1)
   0.0095785 prot_O60488 [extracellular] + pmet_HMR_2968 [endoplasmic reticulum] → (13Z)-eicosenoyl-CoA [endoplasmic reticulum] + AMP [endoplasmic reticulum] + PPi [endoplasmic reticulum]
   Genes: ACSL4

437. (reversible) (arm)
   (13Z)-eicosenoyl-CoA + AMP + PPi → pmet_HMR_2968_REV  (endoplasmic reticulum)
   Genes: ACSL4 or ACSBG1 or ACSL3 or ACSBG2 or SLC27A2 or ACSL1 or ACSL6 or ACSL5 or MEIKIN

438. (reversible) (No1)
   0.00023148 prot_O60488 [extracellular] + pmet_HMR_2968_REV [endoplasmic reticulum] → (13Z)-eicosenoic acid [endoplasmic reticulum] + ATP [endoplasmic reticulum] + CoA [endoplasmic reticulum]
   Genes: ACSL4

439. (reversible) (No2)
   0.00023148 prot_Q96GR2 [extracellular] + pmet_HMR_2968_REV [endoplasmic reticulum] → (13Z)-eicosenoic acid [endoplasmic reticulum] + ATP [endoplasmic reticulum] + CoA [endoplasmic reticulum]
   Genes: ACSBG1

440. (reversible) (No3)
   0.00023148 prot_O95573 [extracellular] + pmet_HMR_2968_REV [endoplasmic reticulum] → (13Z)-eicosenoic acid [endoplasmic reticulum] + ATP [endoplasmic reticulum] + CoA [endoplasmic reticulum]
   Genes: ACSL3

441. (reversible) (No4)
   0.00023148 prot_Q5FVE4 [extracellular] + pmet_HMR_2968_REV [endoplasmic reticulum] → (13Z)-eicosenoic acid [endoplasmic reticulum] + ATP [endoplasmic reticulum] + CoA [endoplasmic reticulum]
   Genes: ACSBG2

442. (reversible) (No5)
   0.00023148 prot_O14975 [extracellular] + pmet_HMR_2968_REV [endoplasmic reticulum] → (13Z)-eicosenoic acid [endoplasmic reticulum] + ATP [endoplasmic reticulum] + CoA [endoplasmic reticulum]
   Genes: SLC27A2

443. (reversible) (No6)
   0.00023148 prot_P33121 [extracellular] + pmet_HMR_2968_REV [endoplasmic reticulum] → (13Z)-eicosenoic acid [endoplasmic reticulum] + ATP [endoplasmic reticulum] + CoA [endoplasmic reticulum]
   Genes: ACSL1

444. (reversible) (No7)
   0.00023148 prot_Q9UKU0 [extracellular] + pmet_HMR_2968_REV [endoplasmic reticulum] → (13Z)-eicosenoic acid [endoplasmic reticulum] + ATP [endoplasmic reticulum] + CoA [endoplasmic reticulum]
   Genes: ACSL6

445. (reversible) (No8)
   0.00023148 prot_Q9ULC5 [extracellular] + pmet_HMR_2968_REV [endoplasmic reticulum] → (13Z)-eicosenoic acid [endoplasmic reticulum] + ATP [endoplasmic reticulum] + CoA [endoplasmic reticulum]
   Genes: ACSL5

446. (reversible) (No9)
   0.00023148 prot_A0A087WXM9 [extracellular] + pmet_HMR_2968_REV [endoplasmic reticulum] → (13Z)-eicosenoic acid [endoplasmic reticulum] + ATP [endoplasmic reticulum] + CoA [endoplasmic reticulum]
   Genes: MEIKIN

447. (No2)
   0.0095785 prot_Q96GR2 [extracellular] + pmet_HMR_2968 [endoplasmic reticulum] → (13Z)-eicosenoyl-CoA [endoplasmic reticulum] + AMP [endoplasmic reticulum] + PPi [endoplasmic reticulum]
   Genes: ACSBG1

448. (No3)
   0.0095785 prot_O95573 [extracellular] + pmet_HMR_2968 [endoplasmic reticulum] → (13Z)-eicosenoyl-CoA [endoplasmic reticulum] + AMP [endoplasmic reticulum] + PPi [endoplasmic reticulum]
   Genes: ACSL3

449. (No4)
   0.0095785 prot_Q5FVE4 [extracellular] + pmet_HMR_2968 [endoplasmic reticulum] → (13Z)-eicosenoyl-CoA [endoplasmic reticulum] + AMP [endoplasmic reticulum] + PPi [endoplasmic reticulum]
   Genes: ACSBG2

450. (No5)
   0.0095785 prot_O14975 [extracellular] + pmet_HMR_2968 [endoplasmic reticulum] → (13Z)-eicosenoyl-CoA [endoplasmic reticulum] + AMP [endoplasmic reticulum] + PPi [endoplasmic reticulum]
   Genes: SLC27A2

451. (No6)
   0.0095785 prot_P33121 [extracellular] + pmet_HMR_2968 [endoplasmic reticulum] → (13Z)-eicosenoyl-CoA [endoplasmic reticulum] + AMP [endoplasmic reticulum] + PPi [endoplasmic reticulum]
   Genes: ACSL1

452. (No7)
   0.0095785 prot_Q9UKU0 [extracellular] + pmet_HMR_2968 [endoplasmic reticulum] → (13Z)-eicosenoyl-CoA [endoplasmic reticulum] + AMP [endoplasmic reticulum] + PPi [endoplasmic reticulum]
   Genes: ACSL6

453. (No8)
   0.0095785 prot_Q9ULC5 [extracellular] + pmet_HMR_2968 [endoplasmic reticulum] → (13Z)-eicosenoyl-CoA [endoplasmic reticulum] + AMP [endoplasmic reticulum] + PPi [endoplasmic reticulum]
   Genes: ACSL5

454. (No9)
   0.0095785 prot_A0A087WXM9 [extracellular] + pmet_HMR_2968 [endoplasmic reticulum] → (13Z)-eicosenoyl-CoA [endoplasmic reticulum] + AMP [endoplasmic reticulum] + PPi [endoplasmic reticulum]
   Genes: MEIKIN

455. (arm)
   9-eicosenoic acid + ATP + CoA → pmet_HMR_2969  (endoplasmic reticulum)
   Genes: ACSL4 or ACSBG1 or ACSL3 or ACSBG2 or SLC27A2 or ACSL1 or ACSL6 or ACSL5 or MEIKIN

456. (No1)
   0.0095785 prot_O60488 [extracellular] + pmet_HMR_2969 [endoplasmic reticulum] → 9-eicosenoyl-CoA [endoplasmic reticulum] + AMP [endoplasmic reticulum] + PPi [endoplasmic reticulum]
   Genes: ACSL4

457. (reversible) (arm)
   9-eicosenoyl-CoA + AMP + PPi → pmet_HMR_2969_REV  (endoplasmic reticulum)
   Genes: ACSL4 or ACSBG1 or ACSL3 or ACSBG2 or SLC27A2 or ACSL1 or ACSL6 or ACSL5 or MEIKIN

458. (reversible) (No1)
   0.00023148 prot_O60488 [extracellular] + pmet_HMR_2969_REV [endoplasmic reticulum] → 9-eicosenoic acid [endoplasmic reticulum] + ATP [endoplasmic reticulum] + CoA [endoplasmic reticulum]
   Genes: ACSL4

459. (reversible) (No2)
   0.00023148 prot_Q96GR2 [extracellular] + pmet_HMR_2969_REV [endoplasmic reticulum] → 9-eicosenoic acid [endoplasmic reticulum] + ATP [endoplasmic reticulum] + CoA [endoplasmic reticulum]
   Genes: ACSBG1

460. (reversible) (No3)
   0.00023148 prot_O95573 [extracellular] + pmet_HMR_2969_REV [endoplasmic reticulum] → 9-eicosenoic acid [endoplasmic reticulum] + ATP [endoplasmic reticulum] + CoA [endoplasmic reticulum]
   Genes: ACSL3

461. (reversible) (No4)
   0.00023148 prot_Q5FVE4 [extracellular] + pmet_HMR_2969_REV [endoplasmic reticulum] → 9-eicosenoic acid [endoplasmic reticulum] + ATP [endoplasmic reticulum] + CoA [endoplasmic reticulum]
   Genes: ACSBG2

462. (reversible) (No5)
   0.00023148 prot_O14975 [extracellular] + pmet_HMR_2969_REV [endoplasmic reticulum] → 9-eicosenoic acid [endoplasmic reticulum] + ATP [endoplasmic reticulum] + CoA [endoplasmic reticulum]
   Genes: SLC27A2

463. (reversible) (No6)
   0.00023148 prot_P33121 [extracellular] + pmet_HMR_2969_REV [endoplasmic reticulum] → 9-eicosenoic acid [endoplasmic reticulum] + ATP [endoplasmic reticulum] + CoA [endoplasmic reticulum]
   Genes: ACSL1

464. (reversible) (No7)
   0.00023148 prot_Q9UKU0 [extracellular] + pmet_HMR_2969_REV [endoplasmic reticulum] → 9-eicosenoic acid [endoplasmic reticulum] + ATP [endoplasmic reticulum] + CoA [endoplasmic reticulum]
   Genes: ACSL6

465. (reversible) (No8)
   0.00023148 prot_Q9ULC5 [extracellular] + pmet_HMR_2969_REV [endoplasmic reticulum] → 9-eicosenoic acid [endoplasmic reticulum] + ATP [endoplasmic reticulum] + CoA [endoplasmic reticulum]
   Genes: ACSL5

466. (reversible) (No9)
   0.00023148 prot_A0A087WXM9 [extracellular] + pmet_HMR_2969_REV [endoplasmic reticulum] → 9-eicosenoic acid [endoplasmic reticulum] + ATP [endoplasmic reticulum] + CoA [endoplasmic reticulum]
   Genes: MEIKIN

467. (No2)
   0.0095785 prot_Q96GR2 [extracellular] + pmet_HMR_2969 [endoplasmic reticulum] → 9-eicosenoyl-CoA [endoplasmic reticulum] + AMP [endoplasmic reticulum] + PPi [endoplasmic reticulum]
   Genes: ACSBG1

468. (No3)
   0.0095785 prot_O95573 [extracellular] + pmet_HMR_2969 [endoplasmic reticulum] → 9-eicosenoyl-CoA [endoplasmic reticulum] + AMP [endoplasmic reticulum] + PPi [endoplasmic reticulum]
   Genes: ACSL3

469. (No4)
   0.0095785 prot_Q5FVE4 [extracellular] + pmet_HMR_2969 [endoplasmic reticulum] → 9-eicosenoyl-CoA [endoplasmic reticulum] + AMP [endoplasmic reticulum] + PPi [endoplasmic reticulum]
   Genes: ACSBG2

470. (No5)
   0.0095785 prot_O14975 [extracellular] + pmet_HMR_2969 [endoplasmic reticulum] → 9-eicosenoyl-CoA [endoplasmic reticulum] + AMP [endoplasmic reticulum] + PPi [endoplasmic reticulum]
   Genes: SLC27A2

471. (No6)
   0.0095785 prot_P33121 [extracellular] + pmet_HMR_2969 [endoplasmic reticulum] → 9-eicosenoyl-CoA [endoplasmic reticulum] + AMP [endoplasmic reticulum] + PPi [endoplasmic reticulum]
   Genes: ACSL1

472. (No7)
   0.0095785 prot_Q9UKU0 [extracellular] + pmet_HMR_2969 [endoplasmic reticulum] → 9-eicosenoyl-CoA [endoplasmic reticulum] + AMP [endoplasmic reticulum] + PPi [endoplasmic reticulum]
   Genes: ACSL6

473. (No8)
   0.0095785 prot_Q9ULC5 [extracellular] + pmet_HMR_2969 [endoplasmic reticulum] → 9-eicosenoyl-CoA [endoplasmic reticulum] + AMP [endoplasmic reticulum] + PPi [endoplasmic reticulum]
   Genes: ACSL5

474. (No9)
   0.0095785 prot_A0A087WXM9 [extracellular] + pmet_HMR_2969 [endoplasmic reticulum] → 9-eicosenoyl-CoA [endoplasmic reticulum] + AMP [endoplasmic reticulum] + PPi [endoplasmic reticulum]
   Genes: MEIKIN

475. (arm)
   (8Z,11Z)-eicosadienoyl-CoA + AMP + PPi → pmet_HMR_2970  (endoplasmic reticulum)
   Genes: ACSL4 or ACSBG1 or ACSL3 or ACSBG2 or SLC27A2 or ACSL1 or ACSL6 or ACSL5 or MEIKIN

476. (No1)
   0.00023148 prot_O60488 [extracellular] + pmet_HMR_2970 [endoplasmic reticulum] → 8,11-eicosadienoic acid [endoplasmic reticulum] + ATP [endoplasmic reticulum] + CoA [endoplasmic reticulum]
   Genes: ACSL4

477. (reversible) (arm)
   8,11-eicosadienoic acid + ATP + CoA → pmet_HMR_2970_REV  (endoplasmic reticulum)
   Genes: ACSL4 or ACSBG1 or ACSL3 or ACSBG2 or SLC27A2 or ACSL1 or ACSL6 or ACSL5 or MEIKIN

478. (reversible) (No1)
   0.0095785 prot_O60488 [extracellular] + pmet_HMR_2970_REV [endoplasmic reticulum] → (8Z,11Z)-eicosadienoyl-CoA [endoplasmic reticulum] + AMP [endoplasmic reticulum] + PPi [endoplasmic reticulum]
   Genes: ACSL4

479. (reversible) (No2)
   0.0095785 prot_Q96GR2 [extracellular] + pmet_HMR_2970_REV [endoplasmic reticulum] → (8Z,11Z)-eicosadienoyl-CoA [endoplasmic reticulum] + AMP [endoplasmic reticulum] + PPi [endoplasmic reticulum]
   Genes: ACSBG1

Subsystem: Fatty acid activation (endoplasmic reticular)